monolignol glucosides biosynthesis in Micromonas commoda
Subsystem of Micromonas_commoda_SEED_model (dengxiao01/model_contorl), a genome-scale metabolic model of Micromonas commoda. It holds 3 reactions.
The model file names no subsystems; reactions are grouped by the subsystem or pathway that their identifiers have in BiGG, VMH, KEGG or MetaCyc, so a group may be only a fragment of its pathway.

1. RXN-91 (rxn25371_c0), EC 2.4.1.-
   UDP-glucose + Ferulaldehyde ⇌ UDP + 2-methoxy-4-[(1E)-3-oxoprop-1-en-1-yl]phenyl beta-D-glucopyranoside  (cytosol_0)
   Genes: unknown gene

2. RXN-92 (rxn25441_c0), EC 2.4.1.-
   UDP-glucose + Sinapaldehyde ⇌ UDP + (E)-sinapaldehyde glucopyranoside  (cytosol_0)
   Genes: unknown gene

3. RXN-95 (rxn25630_c0), EC 2.4.1.-
   UDP-glucose + Dihydroconiferyl alcohol ⇌ UDP + dihydroconiferyl alcohol glucoside  (cytosol_0)
   Genes: unknown gene